1193534.0 (lanl/friendlyNets): Peptidoglycan biosynthesis
Organism: uncultured Flavonifractor sp.
7 reactions and 5 genes.
The model file names no subsystems; reactions are grouped by the subsystem or pathway that their identifiers have in BiGG, VMH, KEGG or MetaCyc, so a group may be only a fragment of its pathway.

- Ala-Ala + UDP-N-acetylmuramoyl-L-alanyl-gamma-D-glutamyl-L-lysine + ATP → ADP + Phosphate + H+ + UDPMurAc(oyl-L-Ala-D-gamma-Glu-L-Lys-D-Ala-D-Ala) in the cytosol. UDP-N-acetylmuramoyl-L-alanyl-D-glutamyl-L-lysine:alanyl-D-alanine (EC 6.3.2.10), encoded by SCI84386.1.
- Undecaprenylphosphate + UDPMurAc(oyl-L-Ala-D-gamma-Glu-L-Lys-D-Ala-D-Ala) ⇌ MurAc(oyl-L-Ala-D-gamma-Glu-L-Lys-D-Ala-D-Ala)-diphospho- undecaprenol + UMP in the cytosol. UDPMurAc(oyl-L-Ala-D-gamma-Glu-L-Lys-D-Ala-D-Ala):undecaprenyl-phosphate phospho-N-acetylmuramoyl-pentapeptide-transferase (EC 2.7.8.13), encoded by SCJ57595.1.
- UDP-N-acetylmuramoyl-L-alanyl-D-glutamyl-6-carboxy-L-lysyl-D-alanyl- D-alanine + Undecaprenylphosphate ⇌ UMP + Undecaprenyl-diphospho-N-acetylmuramoyl-L-alanyl-D-glutamyl-meso-2-6-diaminopimeloyl-D-alanyl-D-alanine in the cytosol. UDP-N-acetylmuramoyl-L-alanyl-gamma-D-glutamyl-meso-2,6-diaminopimeloyl-D-alanyl-D-alanine:undecaprenyl-phosphate phospho-N-acetylmuramoyl-pentapeptide-transferase (EC 2.7.8.13), encoded by SCJ57595.1.
- UDP-N-acetylglucosamine + Undecaprenyl-diphospho-N-acetylmuramoyl-L-alanyl-D-glutamyl-meso-2-6-diaminopimeloyl-D-alanyl-D-alanine ⇌ UDP + Undecaprenyl-diphospho-N-acetylmuramoyl--N-acetylglucosamine-L-ala-D-glu-meso-2-6-diaminopimeloyl-D-ala-D-ala in the cytosol. UDP-N-acetyl-D-glucosamine:undecaprenyl-diphospho-N-acetylmuramoyl-L-alanyl-gamma-D-glutamyl-meso-2,6-diaminopimeloyl-D-alanyl-D-alanine 4-beta-N-acetylglucosaminlytransferase (EC 2.4.1.227), encoded by SCJ57547.1.
- UDP-N-acetylglucosamine + MurAc(oyl-L-Ala-D-gamma-Glu-L-Lys-D-Ala-D-Ala)-diphospho- undecaprenol ⇌ UDP + Undecaprenyl-diphospho-N-acetylmuramoyl-(N-acetylglucosamine)-L-alanyl-gamma-D-glutamyl-L-lysyl-D-alanyl-D-alanine in the cytosol. UDP-N-acetyl-D-glucosamine:N-acetyl-alpha-D-muramyl(oyl-L-Ala-gamma-D-Glu-L-Lys-D-Ala-D-Ala)-diphosphoundecaprenol 4-beta-N-acetylglucosaminlytransferase (EC 2.4.1.227), encoded by SCJ57547.1.
- Undecaprenyl-diphospho-N-acetylmuramoyl-(N-acetylglucosamine)-L-alanyl-gamma-D-glutamyl-L-lysyl-D-alanyl-D-alanine + ATP + NH3 → Undecaprenyl-diphospho-N-acetylmuramoyl-(N-acetylglucosamine)-L-alanyl-D-isoglutaminyl-L-lysyl-D-alanyl-D-alanine + ADP + Phosphate + H+ in the cytosol. Undecaprenyl-diphospho-N-acetylmuramoyl-(N-acetylglucosamine)-L-alanyl-gamma-D-glutamyl-L-lysyl-D-alanyl-D-alanine:ammonia ligase (ADP-forming) (EC 6.3.5.-), encoded by SCJ67904.1.
- H2O + Bactoprenyl diphosphate → Phosphate + 2 H+ + Undecaprenylphosphate in the cytosol. Undecaprenyl-diphosphate phosphohydrolase (EC 3.6.1.27), encoded by SCI83947.1.